One subsystem of AGORA 1.03 Fusobacterium nucleatum subsp. animalis 3_1_33, a genome-scale metabolic model of Fusobacterium nucleatum subsp. animalis 3_1_33: 15 reactions and 10 genes.

1. L-aspartate oxidase, EC 1.4.3.16, 1.4.3.2
   L-aspartate(1-) + Water + O2 -> Hydrogen peroxide + Ammonium + Oxaloacetate  (cytosol)
   Genes: 469603.3.peg.1497

2. L-aspartate oxidase, EC 1.5.99
   L-aspartate(1-) + Fumarate -> proton + Iminoaspartate + Succinate  (cytosol)

3. quinolinate synthase, EC 2.5.1.72
   Dihydroxyacetone phosphate + Iminoaspartate -> 2 Water + hydrogenphosphate + quinolinate(2-)  (cytosol)
   Genes: 469603.3.peg.1495 and 469603.3.peg.1496

4. Nicotinate-Nucleotide Diphosphorylase (Carboxylating), EC 2.4.2.19
   2 proton + 5-Phospho-alpha-D-ribose 1-diphosphate + quinolinate(2-) -> carbon dioxide + Nicotinate D-ribonucleotide + Diphosphate  (cytosol)
   Genes: 469603.3.peg.1498

5. Nicotinate-Nucleotide Adenylyltransferase, EC 2.7.7.1, 2.7.7.18
   ATP + proton + Nicotinate D-ribonucleotide -> Deamino-NAD+ + Diphosphate  (cytosol)
   Genes: 469603.3.peg.653

6. NAD synthase (nh3), EC 6.3.1.5, 6.3.5.1
   ATP + Deamino-NAD+ + Ammonium -> AMP + proton + Nicotinamide adenine dinucleotide + Diphosphate  (cytosol)
   Genes: 469603.3.peg.191

7. NAD Synthase (Glutamine-Hydrolysing), EC 6.3.5.1
   ATP + Deamino-NAD+ + L-glutamine + Water -> AMP + L-glutamate(1-) + proton + Nicotinamide adenine dinucleotide + Diphosphate  (cytosol)

8. Nicotinate-nucleotide dimethylbenzimidazole phosphoribosyltransferase, EC 2.4.2.21
   5,6-Dimethylbenzimidazole + Nicotinate D-ribonucleotide -> N1-(5-Phospho-alpha-D-ribosyl)-5,6-dimethylbenzimidazole + proton + Nicotinate  (cytosol)
   Genes: 469603.3.peg.938

9. NAPRTase, EC 2.4.2.11
   proton + Nicotinate + 5-Phospho-alpha-D-ribose 1-diphosphate -> Nicotinate D-ribonucleotide + Diphosphate  (cytosol)
   Genes: 469603.3.peg.384

10. nucleotide phosphatase, EC 2.4.2.1
   proton + Nicotinate + alpha-D-Ribose 1-phosphate <-> Nicotinate D-ribonucleoside + hydrogenphosphate  (cytosol)
   Genes: 469603.3.peg.2109

11. L-aspartate oxidase, EC 1.4.3.16
   L-aspartate(1-) + O2 -> Hydrogen peroxide + proton + Iminoaspartate  (cytosol)
   Genes: 469603.3.peg.1497

12. L-aspartate oxidase
   L-aspartate(1-) + FMN -> Reduced FMN + proton + Iminoaspartate  (cytosol)
   Genes: 469603.3.peg.1497

13. NAD Kinase, EC 2.7.1.23
   ATP + Nicotinamide adenine dinucleotide -> ADP + proton + Nicotinamide adenine dinucleotide phosphate  (cytosol)
   Genes: 469603.3.peg.1591

14. NAD kinase (dTTP), EC 2.7.1.23
   dTTP + Nicotinamide adenine dinucleotide -> dTDP + proton + Nicotinamide adenine dinucleotide phosphate  (cytosol)
   Genes: 469603.3.peg.1591

15. Purine-Nucleoside Phosphorylase, EC 2.4.2, 2.4.2.1
   hydrogenphosphate + N-Ribosylnicotinamide <-> proton + Nicotinamide + alpha-D-Ribose 1-phosphate  (cytosol)
   Genes: 469603.3.peg.2109

Genes: 469603.3.peg.1497, 469603.3.peg.1591, 469603.3.peg.191, 469603.3.peg.384, 469603.3.peg.653, 469603.3.peg.938, 469603.3.peg.1498, 469603.3.peg.2109, 469603.3.peg.1495, 469603.3.peg.1496

Subsystem: NAD metabolism